A KEGG organism pathway
Organism: Oryzias melastigma (Indian medaka) (Eukaryotes > Animals > Fishes > other Teleostei) (part 9 of 13)
Derived from the reference map by orthology, which does not show that the pathway is active here.

Further reactions:
* Heme O <=> Heme A. Heme O + H2O + 2 Acceptor <=> Heme A + 2 Reduced acceptor (R07412, EC 1.17.99.9). Catalysed by heme a synthase: cox15 (112161709).
* L-Proline <=> Hydroxyproline. L-Proline + 2-Oxoglutarate + Oxygen <=> Hydroxyproline + Succinate + CO2 (R01252, EC 1.14.11.2). Catalysed by prolyl 4-hydroxylase: p4ha2 (112142895), p4ha3 (112149080), 112154567, p4ha1b (112161629).
* Hydroxyproline <=> L-1-Pyrroline-3-hydroxy-5-carboxylate. Hydroxyproline + NAD+ <=> L-1-Pyrroline-3-hydroxy-5-carboxylate + NADH + H+ (R03291, EC 1.5.1.2). Catalysed by pyrroline-5-carboxylate reductase: pycr1b, pycr1a, pycr3.
* Hydroxyproline <=> L-1-Pyrroline-3-hydroxy-5-carboxylate. Hydroxyproline + NADP+ <=> L-1-Pyrroline-3-hydroxy-5-carboxylate + NADPH + H+ (R03293, EC 1.5.1.2). Catalysed by pyrroline-5-carboxylate reductase: pycr1b, pycr1a, pycr3.
* Hydroxyproline <=> L-1-Pyrroline-3-hydroxy-5-carboxylate. Hydroxyproline + Quinone <=> L-1-Pyrroline-3-hydroxy-5-carboxylate + Hydroquinone (R03295, EC 1.5.5.3). Catalysed by hydroxyproline dehydrogenase: prodh2 (112154696).
* alpha-D-Ribose 1-phosphate <=> D-Ribose 5-phosphate (R01057, EC 5.4.2.2, 5.4.2.7). Catalysed by phosphoglucomutase: 112147215, pgm1; phosphoglucomutase / phosphopentomutase: pgm2.
* UMP <=> UTP. UTP + H2O <=> UMP + Diphosphate (R00662, EC 3.6.1.9, 3.6.1.-). Catalysed by ectonucleotide pyrophosphatase/phosphodiesterase family member 1/3: enpp1, 112162689; putative bifunctional nucleoside triphosphate pyrophosphatase / methyltransferase: asmtl.
* UMP <=> Uridine. UMP + H2O <=> Uridine + Orthophosphate (R00963, EC 3.1.3.5). Catalysed by 5'-nucleotidase: nt5c1aa, nt5c2b, 112139227, 112140729, 112141340, 112152427, nt5c1bb, nt5c2l1; 5'-nucleotidase: nt5e, 112160022.
* UMP <=> Uridine. UTP + Uridine <=> UDP + UMP (R00967). Catalysed by uridine kinase: uck2b, si:ch211-243j20.2, uckl1a, uckl1b, uck1.
* UMP <=> Uridine. GTP + Uridine <=> GDP + UMP (R00968, EC 2.7.1.48). Catalysed by uridine kinase: uck2b, si:ch211-243j20.2, uckl1a, uckl1b, uck1.
* UMP <=> Uridine. ITP + Uridine <=> IDP + UMP (R00970). Catalysed by uridine kinase: uck2b, si:ch211-243j20.2, uckl1a, uckl1b, uck1.
* UMP <=> Uridine. dGTP + Uridine <=> dGDP + UMP (R01880). Catalysed by uridine kinase: uck2b, si:ch211-243j20.2, uckl1a, uckl1b, uck1.
* UMP <=> Uridine. dTTP + Uridine <=> dTDP + UMP (R02097). Catalysed by uridine kinase: uck2b, si:ch211-243j20.2, uckl1a, uckl1b, uck1.
* UMP <=> Uridine. dCTP + Uridine <=> dCDP + UMP (R02327). Catalysed by uridine kinase: uck2b, si:ch211-243j20.2, uckl1a, uckl1b, uck1.
* UMP <=> Uridine. dUTP + Uridine <=> dUDP + UMP (R02332). Catalysed by uridine kinase: uck2b, si:ch211-243j20.2, uckl1a, uckl1b, uck1.
* Riboflavin <=> FMN. FMN + H2O <=> Riboflavin + Orthophosphate (R00548, EC 3.1.3.2). Catalysed by tartrate-resistant acid phosphatase type 5: acp5a (112137638); low molecular weight phosphotyrosine protein phosphatase: 112138921, acp1; lysosomal acid phosphatase: acp2 (112159982).
* FAD <=> FMN. FAD + H2O <=> AMP + FMN (R00160, EC 3.6.1.9). Catalysed by ectonucleotide pyrophosphatase/phosphodiesterase family member 1/3: enpp1, 112162689.
* Thiamin diphosphate <=> Thiamin monophosphate. Thiamin diphosphate + H2O <=> Thiamin monophosphate + Orthophosphate (R00615, EC 3.6.1.15). Catalysed by nucleoside-triphosphatase: ntpcr.
* Thiamin diphosphate <=> Thiamin triphosphate. Thiamin triphosphate + H2O <=> Thiamin diphosphate + Orthophosphate (R00618, EC 3.6.1.28). Catalysed by thiamine-triphosphatase: thtpa (112151313).
* Thiamin diphosphate <=> Thiamin triphosphate. Thiamin diphosphate + ADP <=> Thiamin triphosphate + AMP (R11319, EC 2.7.4.3). Catalysed by adenylate kinase: ak2, ak7b, ak8, ak4, ak5, 112157752, ak1.
* 1-Phosphatidyl-D-myo-inositol <=> Inositol 1-phosphate. 1-Phosphatidyl-D-myo-inositol + H2O <=> Inositol 1-phosphate + 1,2-Diacyl-sn-glycerol (R03332, EC 3.1.4.11, 4.6.1.13). Catalysed by phosphatidylinositol phospholipase C, gamma-1: 112150370, plcg1; 1-phosphatidylinositol phosphodiesterase: si:dkey-266f7.9 (112162382); phosphatidylinositol phospholipase C, delta: plcd3b, plcd4a, plcd3a, 112147284, plcd1a, plcd4b; phosphatidylinositol phospholipase C, beta: plcb2, plcb3, plcb1l, 112158337, 112161697; phosphatidylinositol phospholipase C, gamma-2: plcg2; phosphatidylinositol phospholipase C, epsilon: plce1; phosphatidylinositol phospholipase C, zeta: 112152118; phosphatidylinositol phospholipase C, eta: plch2b, plch1, plch2a.
* Inositol 1-phosphate <=> myo-Inositol. Inositol 1-phosphate + H2O <=> myo-Inositol + Orthophosphate (R01185, EC 3.1.3.25). Catalysed by myo-inositol-1(or 4)-monophosphatase: impa1, 112151250, 112151251.
* myo-Inositol + CDP-diacylglycerol <=> 1-Phosphatidyl-D-myo-inositol. CDP-diacylglycerol + myo-Inositol <=> CMP + 1-Phosphatidyl-D-myo-inositol (R01802, EC 2.7.8.11). Catalysed by CDP-diacylglycerol--inositol 3-phosphatidyltransferase: cdipt (112140007).
* 1-Phosphatidyl-D-myo-inositol <=> 1-Phosphatidyl-1D-myo-inositol 3-phosphate. ATP + 1-Phosphatidyl-D-myo-inositol <=> ADP + 1-Phosphatidyl-1D-myo-inositol 3-phosphate (R03362, EC 2.7.1.137, 2.7.1.154). Catalysed by phosphatidylinositol 3-kinase: pik3c3 (112155756); phosphatidylinositol-4-phosphate 3-kinase: pik3c2b (112144879), pik3c2a (112151962), pik3c2g (112152117).
* 1-Phosphatidyl-D-myo-inositol <=> 1-Phosphatidyl-1D-myo-inositol 3-phosphate. 1-Phosphatidyl-1D-myo-inositol 3-phosphate + H2O <=> 1-Phosphatidyl-D-myo-inositol + Orthophosphate (R03363, EC 3.1.3.64, 3.1.3.67). Catalysed by myotubularin: mtm1 (112139547); phosphatidylinositol-3,4,5-trisphosphate 3-phosphatase and dual-specificity protein phosphatase PTEN: ptenb (112141857), ptena (112162087).
* 1-Phosphatidyl-D-myo-inositol <=> 1-Phosphatidyl-1D-myo-inositol 4-phosphate. 1-Phosphatidyl-1D-myo-inositol 4-phosphate + H2O <=> 1-Phosphatidyl-D-myo-inositol + Orthophosphate (R11680, EC 3.1.3.-). Catalysed by phosphatidylinositol 4-phosphatase: sacm1lb (112139479), 112162901; phosphatidylinositol 4-phosphatase: inpp5f (112161589).
* 1-Phosphatidyl-1D-myo-inositol 4-phosphate <=> 1-Phosphatidyl-D-myo-inositol 4,5-bisphosphate. 1-Phosphatidyl-D-myo-inositol 4,5-bisphosphate + H2O <=> 1-Phosphatidyl-1D-myo-inositol 4-phosphate + Orthophosphate (R04404, EC 3.1.3.36). Catalysed by inositol polyphosphate 5-phosphatase INPP5B/F: inpp5b (112143330), ocrl (112153433); inositol polyphosphate 5-phosphatase INPP5E: inpp5e (112148471); synaptojanin: synj1 (112139687).
* 1-Phosphatidyl-1D-myo-inositol 4-phosphate <=> 1-Phosphatidyl-1D-myo-inositol 3,4-bisphosphate. ATP + 1-Phosphatidyl-1D-myo-inositol 4-phosphate <=> ADP + 1-Phosphatidyl-1D-myo-inositol 3,4-bisphosphate (R05795, EC 2.7.1.154). Catalysed by phosphatidylinositol-4-phosphate 3-kinase: pik3c2b, pik3c2a, pik3c2g.
* 1-Phosphatidyl-1D-myo-inositol 3,4-bisphosphate <=> 1-Phosphatidyl-1D-myo-inositol 3-phosphate. 1-Phosphatidyl-1D-myo-inositol 3,4-bisphosphate + H2O <=> 1-Phosphatidyl-1D-myo-inositol 3-phosphate + Orthophosphate (R07299, EC 3.1.3.66). Catalysed by inositol polyphosphate-4-phosphatase: inpp4b, 112141757, inpp4aa.
* (GlcN)1 (Ino(acyl)-P)1 (Man)4 (EtN)1 (P)1 <=> (GlcN)1 (Ino(acyl)-P)1 (Man)4 (EtN)2 (P)2. Phosphatidylethanolamine + G00140 <=> 1,2-Diacyl-sn-glycerol + G00141 (R05923, EC 2.7.-.-). Catalysed by GPI ethanolamine phosphate transferase 2/3 subunit F: pigf; GPI ethanolamine phosphate transferase 3 subunit O: pigo.
* (GlcN)1 (Ino(acyl)-P)1 (Man)4 (EtN)2 (P)2 <=> (GlcN)1 (Ino(acyl)-P)1 (Man)4 (EtN)3 (P)3. Phosphatidylethanolamine + G00141 <=> 1,2-Diacyl-sn-glycerol + G00151 (R05924, EC 2.7.-.-). Catalysed by GPI ethanolamine phosphate transferase 2/3 subunit F: pigf; ethanolamine phosphate transferase 2 subunit G: pigg.
* Menaquinone <=> Menaquinol. Menaquinone + H+ + NADH <=> Menaquinol + NAD+ (R02964, EC 1.6.5.2). Catalysed by NAD(P)H dehydrogenase (quinone): 112154808, 112154838.
* 2-Polyprenyl-6-methoxyphenol <=> 2-Polyprenyl-6-methoxy-1,4-benzoquinone. 2-Polyprenyl-6-methoxyphenol + Oxygen <=> 2-Polyprenyl-6-methoxy-1,4-benzoquinone + H2O (R08773, EC 1.14.13.-). Catalysed by 4-hydroxy-3-polyprenylbenzoate 5-hydroxylase / 2-methoxy-6-polyprenylphenol 4-hydroxylase: coq6.
* 2-Polyprenyl-6-methoxy-1,4-benzoquinone <=> 2-Polyprenyl-3-methyl-6-methoxy-1,4-benzoquinone. 2-Polyprenyl-6-methoxy-1,4-benzoquinone + S-Adenosyl-L-methionine <=> 2-Polyprenyl-3-methyl-6-methoxy-1,4-benzoquinone + S-Adenosyl-L-homocysteine (R08774). Catalysed by 2-methoxy-6-polyprenyl-1,4-benzoquinol methylase: 112140632, coq5, 112148711.
* 2-Polyprenyl-3-methyl-6-methoxy-1,4-benzoquinone <=> 2-Polyprenyl-3-methyl-5-hydroxy-6-methoxy-1,4-benzoquinone. 2-Polyprenyl-3-methyl-6-methoxy-1,4-benzoquinone + Reduced acceptor + Oxygen <=> 2-Polyprenyl-3-methyl-5-hydroxy-6-methoxy-1,4-benzoquinone + Acceptor + H2O (R08775, EC 1.14.13.-). Catalysed by 3-demethoxyubiquinol 3-hydroxylase: coq7.
* L-Homocysteine <=> L-Methionine. S-Methyl-L-methionine + L-Homocysteine <=> 2 L-Methionine (R11063, EC 2.1.1.10). Catalysed by homocysteine S-methyltransferase: zgc:172121 (112150470).
* UDP-glucose <=> D-Glucose 1-phosphate. UDP-glucose + H2O <=> UMP + D-Glucose 1-phosphate (R00287, EC 3.6.1.9). Catalysed by ectonucleotide pyrophosphatase/phosphodiesterase family member 1/3: enpp1, 112162689.
* Sucrose <=> D-Glucose + D-Fructose. Sucrose + H2O <=> D-Fructose + D-Glucose (R00801, EC 3.2.1.20). Catalysed by maltase-glucoamylase: si; lysosomal alpha-glucosidase: gaa2 (112137091), gaa (112146048); neutral alpha-glucosidase C: ganc (112148722).
* D-Glucose 1-phosphate <=> alpha-D-Glucose 1,6-bisphosphate. 3-Phospho-D-glyceroyl phosphate + D-Glucose 1-phosphate <=> 3-Phospho-D-glycerate + alpha-D-Glucose 1,6-bisphosphate (R01660, EC 2.7.1.106). Catalysed by glucose-1,6-bisphosphate synthase: pgm2l1 (112149274).
* alpha,alpha-Trehalose <=> D-Glucose. alpha,alpha-Trehalose + H2O <=> 2 D-Glucose (R00010, EC 3.2.1.28). Catalysed by alpha,alpha-trehalase: treh (112149404).
* Cellobiose <=> D-Glucose. Cellobiose + H2O <=> 2 D-Glucose (R00306, EC 3.2.1.21). Catalysed by beta-glucosidase: gba3.
* Cellodextrin <=> Cellobiose. Cellodextrin + (n-2) H2O <=> (n-2) D-Glucose + Cellobiose (R02887, EC 3.2.1.21). Catalysed by beta-glucosidase: gba3.
* beta-D-Glucoside <=> D-Glucose. beta-D-Glucoside + H2O <=> D-Glucose + ROH (R03527, EC 3.2.1.21). Catalysed by beta-glucosidase: gba3.
* UDP-glucuronate <=> D-Glucuronate. UDP-glucuronate + H2O <=> UDP + D-Glucuronate (R08615, EC 2.4.1.17). Catalysed by glucuronosyltransferase: 112138589, 112139013, 112139015, 112139429, 112139434, 112139439, 112139455, 112140536, 112141786, 112141787, 112147337, 112148014, 112154581, 112155322, ugt5g1, 112160318, 112160570, 112160571, 112160708, 112160709, 112160710, 112160960, 118597884.
* D-Glucuronolactone <=> D-Glucarate. D-Glucuronolactone + NAD+ + 2 H2O <=> D-Glucarate + NADH + H+ (R02957, EC 1.2.1.3). Catalysed by aldehyde dehydrogenase (NAD+): 112136362, aldh3a2b, 112151135, aldh16a1; aldehyde dehydrogenase family 9 member A1: aldh9a1b, aldh9a1a.1; aldehyde dehydrogenase family 7 member A1: aldh7a1.
* L-Arabitol <=> L-Arabinose. L-Arabitol + NAD+ <=> L-Arabinose + NADH + H+ (R01758, EC 1.1.1.21). Catalysed by aldehyde reductase: 112153991.
* L-Arabitol <=> L-Arabinose. L-Arabitol + NADP+ <=> L-Arabinose + NADPH + H+ (R01759, EC 1.1.1.21). Catalysed by aldehyde reductase: 112153991.
* (GlcNAc)3 (Man)3 (Asn)1 <=> (GlcNAc)3 (LFuc)1 (Man)3 (Asn)1. GDP-L-fucose + G00014 <=> GDP + G10770 (R09319, EC 2.4.1.68). Catalysed by glycoprotein 6-alpha-L-fucosyltransferase: fut8b.
* (Gal)1 (GlcNAc)3 (LFuc)1 (Man)3 (Asn)1 <=> (Gal)1 (GlcNAc)2 (LFuc)1 (Man)3 (Asn)1. G13057 + H2O <=> N-Acetyl-D-glucosamine + G13058 (R09323, EC 3.2.1.52). Catalysed by hexosaminidase: hexd (112160669).
* Indole-3-acetaldehyde <=> Indole-3-acetate. Indole-3-acetaldehyde + NAD+ + H2O <=> Indole-3-acetate + NADH + H+ (R02678, EC 1.2.1.3). Catalysed by aldehyde dehydrogenase (NAD+): 112136362, aldh3a2b, 112151135, aldh16a1; aldehyde dehydrogenase family 9 member A1: aldh9a1b, aldh9a1a.1; aldehyde dehydrogenase family 7 member A1: aldh7a1.
* L-Tryptophan <=> Indolepyruvate. L-Tryptophan + H2O + Oxygen <=> Indolepyruvate + Ammonia + Hydrogen peroxide (R00677, EC 1.4.3.2). Catalysed by L-amino-acid oxidase: il4i1, 112155644, 112155698, 112156072, 112156354, 112156355.
* 3,4-Dihydroxyphenylacetaldehyde <=> 3,4-Dihydroxyphenylacetate. 3,4-Dihydroxyphenylacetaldehyde + NAD+ + H2O <=> 3,4-Dihydroxyphenylacetate + NADH + H+ (R03300, EC 1.2.1.5). Catalysed by aldehyde dehydrogenase (NAD(P)+): aldh3b4, aldh3b1.
* 3,4-Dihydroxyphenylacetaldehyde <=> 3,4-Dihydroxyphenylacetate. 3,4-Dihydroxyphenylacetaldehyde + NADP+ + H2O <=> 3,4-Dihydroxyphenylacetate + NADPH + H+ (R03302, EC 1.2.1.5). Catalysed by aldehyde dehydrogenase (NAD(P)+): aldh3b4, aldh3b1.
* L-Formylkynurenine <=> Formylanthranilate. L-Formylkynurenine + H2O <=> Formylanthranilate + L-Alanine (R03936, EC 3.7.1.3). Catalysed by kynureninase: kynu.
* Formylanthranilate <=> Anthranilate. Formylanthranilate + H2O <=> Formate + Anthranilate (R00988, EC 3.5.1.9). Catalysed by arylformamidase: afmid.
* Anthranilate <=> L-Kynurenine. L-Kynurenine + H2O <=> Anthranilate + L-Alanine (R00987, EC 3.7.1.3). Catalysed by kynureninase: kynu.
* L-Kynurenine <=> 4-(2-Aminophenyl)-2,4-dioxobutanoate. L-Kynurenine + 2-Oxoglutarate <=> 4-(2-Aminophenyl)-2,4-dioxobutanoate + L-Glutamate (R01956, EC 2.6.1.7). Catalysed by kynurenine---oxoglutarate transaminase / cysteine-S-conjugate beta-lyase / glutamine---phenylpyruvate transaminase: 112150824, kyat1; kynurenine/2-aminoadipate aminotransferase: aadat.
* 3-Hydroxyanthranilate <=> Cinnavalininate. 2 3-Hydroxyanthranilate + 4 Oxygen <=> Cinnavalininate + 2 Superoxide + 2 Hydrogen peroxide + 2 H+ (R02670, EC 1.11.1.6). Catalysed by catalase: cat.
* Nicotinate D-ribonucleotide <=> Nicotinate. Nicotinate D-ribonucleotide + Diphosphate + ADP + Orthophosphate <=> Nicotinate + 5-Phospho-alpha-D-ribose 1-diphosphate + ATP + H2O + H+ (R01724, EC 6.3.4.21). Catalysed by nicotinate phosphoribosyltransferase: naprt (112150369).
* 1-Methylnicotinamide <=> N1-Methyl-4-pyridone-5-carboxamide. 1-Methylnicotinamide + Oxygen + H2O <=> N1-Methyl-4-pyridone-5-carboxamide + Hydrogen peroxide + H+ (R04085, EC 1.2.3.1). Catalysed by aldehyde oxidase: aox6.
* 1-Methylnicotinamide <=> N1-Methyl-2-pyridone-5-carboxamide. 1-Methylnicotinamide + Oxygen + H2O <=> N1-Methyl-2-pyridone-5-carboxamide + Hydrogen peroxide + H+ (R08408, EC 1.2.3.1). Catalysed by aldehyde oxidase: aox6.
* Nicotinate D-ribonucleotide <=> Deamino-NAD+. Deamino-NAD+ + H2O <=> AMP + Nicotinate D-ribonucleotide (R03004, EC 3.6.1.22, 3.6.1.9). Catalysed by ectonucleotide pyrophosphatase/phosphodiesterase family member 1/3: enpp1, 112162689; NAD+ diphosphatase: nudt12 (112137729), nudt13 (112141816).
* Nicotinate D-ribonucleotide <=> Nicotinate D-ribonucleoside. Nicotinate D-ribonucleotide + H2O <=> Nicotinate D-ribonucleoside + Orthophosphate (R03346, EC 3.1.3.5). Catalysed by 5'-nucleotidase: nt5c1aa, nt5c2b, 112139227, 112140729, 112141340, 112152427, nt5c1bb, nt5c2l1; 5'-nucleotidase: nt5e, 112160022.
* Nicotinate D-ribonucleoside <=> Nicotinate. Nicotinate D-ribonucleoside + Orthophosphate <=> Nicotinate + alpha-D-Ribose 1-phosphate + H+ (R02295, EC 2.4.2.1). Catalysed by purine-nucleoside phosphorylase: pnp4b, pnp4a, pnp5b, pnp6, pnp5a.
* Nicotinate D-ribonucleotide <=> Nicotinate D-ribonucleoside. Nicotinate D-ribonucleotide + ADP <=> Nicotinate D-ribonucleoside + ATP (R03347, EC 2.7.1.173). Catalysed by nicotinamide/nicotinate riboside kinase: nmrk1 (112147963), mibp (112150646), mibp2 (112160741).
* NAD+ <=> Nicotinamide. NAD+ + H2O <=> Nicotinamide + ADP-ribose (R00102, EC 3.2.2.6). Catalysed by ADP-ribosyl cyclase 1: 112151048, 112151449; NAD(+) hydrolase SARM1: sarm1 (112149889).
* NAD+ <=> NADP+. ATP + NAD+ <=> ADP + NADP+ (R00104, EC 2.7.1.23). Catalysed by NAD+ kinase: nadka (112138535), nadk2 (112140343), nadkb (112147846).
* NAD+ <=> Nicotinamide. NAD+ + Histone N6-acetyl-L-lysine + H2O <=> Nicotinamide + Histone-L-lysine + O-Acetyl-ADP-ribose + H+ (R10633, EC 2.3.1.286). Catalysed by NAD-dependent protein deacetylase sirtuin 1: sirt1 (112161794); NAD-dependent protein deacetylase sirtuin 2: sirt2 (112149952); NAD-dependent protein deacetylase sirtuin 3: sirt3 (112141986), si:dkey-103i16.6 (112152513); NAD-dependent protein deacetylase/lipoamidase sirtuin 4: sirt4 (112144914); NAD-dependent protein deacetylase sirtuin 5: 112147756, sirt5 (112150812); NAD-dependent protein deacetylase sirtuin 6: sirt6 (112147608); NAD-dependent protein deacetylase sirtuin 7: sirt7 (112137386).
* NAD+ <=> Nicotinamide. NAD+ + Protein N6-acetyl-L-lysine + H2O <=> Nicotinamide + Protein lysine + O-Acetyl-ADP-ribose + H+ (R10634, EC 2.3.1.286). Catalysed by NAD-dependent protein deacetylase sirtuin 1: sirt1; NAD-dependent protein deacetylase sirtuin 2: sirt2; NAD-dependent protein deacetylase sirtuin 3: sirt3, si:dkey-103i16.6; NAD-dependent protein deacetylase/lipoamidase sirtuin 4: sirt4; NAD-dependent protein deacetylase sirtuin 5: 112147756, sirt5; NAD-dependent protein deacetylase sirtuin 6: sirt6; NAD-dependent protein deacetylase sirtuin 7: sirt7.
* NAD+ <=> NADP+. NADPH + NAD+ + H+ <=> NADP+ + NADH + H+ (R13176, EC 7.1.1.1). Catalysed by proton-translocating NAD(P)+ transhydrogenase: 112160497, nnt (112162987).
* dGDP <=> dGTP. dGTP + Pyruvate <=> dGDP + Phosphoenolpyruvate (R01858, EC 2.7.1.40). Catalysed by pyruvate kinase: pklr, pkmb, pkma.
* dGDP <=> dGMP. ATP + dGMP <=> ADP + dGDP (R02090, EC 2.7.4.8). Catalysed by guanylate kinase: guk1a, guk1b.
* dCDP <=> dCMP. ATP + dCMP <=> ADP + dCDP (R01665, EC 2.7.4.14). Catalysed by UMP-CMP kinase: cmpk1; UMP-CMP kinase 2, mitochondrial: cmpk2.
* dCDP <=> dCMP. dCDP + H2O <=> dCMP + Orthophosphate (R01667, EC 3.6.1.12). Catalysed by dCTP diphosphatase: dctpp1.
* Links Enzyme N6-(lipoyl)lysine + 4-Methyl-2-oxopentanoate and [Dihydrolipoyllysine-residue (2-methylpropanoyl)transferase] S-(3-methylbutanoyl)dihydrolipoyllysine. 4-Methyl-2-oxopentanoate + Enzyme N6-(lipoyl)lysine <=> [Dihydrolipoyllysine-residue (2-methylpropanoyl)transferase] S-(3-methylbutanoyl)dihydrolipoyllysine + CO2 (R01702, EC 1.2.4.4). Catalysed by 2-oxoisovalerate dehydrogenase E1 component subunit alpha: bckdha; 2-oxoisovalerate dehydrogenase E1 component subunit beta: bckdhb.
* L-Arginine <=> N(omega)-Hydroxyarginine. L-Arginine + Oxygen + NADPH + H+ <=> N(omega)-Hydroxyarginine + NADP+ + H2O (R00558, EC 1.14.13.39). Catalysed by nitric-oxide synthase, brain: nos1 (112148312).
* N(omega)-Hydroxyarginine <=> Nitric oxide. NADPH + 2 N(omega)-Hydroxyarginine + 2 Oxygen + H+ <=> NADP+ + 2 Nitric oxide + 2 L-Citrulline + 2 H2O (R00111, EC 1.14.13.39). Catalysed by nitric-oxide synthase, brain: nos1.
* 4-Guanidinobutanoate <=> 4-Aminobutanoate. L-Arginine + 4-Aminobutanoate <=> L-Ornithine + 4-Guanidinobutanoate (R01989, EC 2.1.4.1). Catalysed by glycine amidinotransferase: gatm.
* 4-Aminobutanoate <=> Homocarnosine. Homocarnosine + H2O <=> 4-Aminobutanoate + L-Histidine (R01992, EC 3.4.13.18). Catalysed by cytosolic nonspecific dipeptidase: cndp2.
* 4-Guanidinobutanoate <=> 4-Aminobutanoate. 4-Guanidinobutanoate + H2O <=> 4-Aminobutanoate + Urea (R01990, EC 3.5.3.7). Catalysed by taurocyamine/4-guanidinobutanoate/3-guanidinopropanoate hydrolase: agmat (112158624).
* D-Arginine <=> 5-Guanidino-2-oxopentanoate. D-Arginine + H2O + Oxygen <=> 5-Guanidino-2-oxopentanoate + Ammonia + Hydrogen peroxide (R02923, EC 1.4.3.3). Catalysed by D-amino-acid oxidase: 112148043.
* L-Citrulline <=> L-Arginine. 2 L-Arginine + 4 Oxygen + 3 NADPH + 3 H+ <=> 2 Nitric oxide + 2 L-Citrulline + 3 NADP+ + 4 H2O (R00557, EC 1.14.13.39). Catalysed by nitric-oxide synthase, brain: nos1.
* Pyridoxal phosphate <=> Pyridoxamine phosphate. Pyridoxamine phosphate + H2O + Oxygen <=> Pyridoxal phosphate + Ammonia + Hydrogen peroxide (R00277, EC 1.4.3.5). Catalysed by pyridoxamine 5'-phosphate oxidase: pnpo.
* Pyridoxamine phosphate <=> Pyridoxamine. ATP + Pyridoxamine <=> ADP + Pyridoxamine phosphate (R02493, EC 2.7.1.35). Catalysed by pyridoxine kinase: pdxkb, 112154750.
* Pyridoxamine phosphate <=> Pyridoxamine. Pyridoxamine + Orthophosphate <=> Pyridoxamine phosphate + H2O (R02494, EC 3.1.3.74). Catalysed by pyridoxal phosphatase: 112148098; pyridoxal phosphate phosphatase PHOSPHO2: phospho2.
* D-Gluconic acid <=> D-Glucono-1,5-lactone. D-Glucono-1,5-lactone + H2O <=> D-Gluconic acid (R01519, EC 3.1.1.17). Catalysed by gluconolactonase: rgn.
* D-Gluconic acid <=> 6-Phospho-D-gluconate. ATP + D-Gluconic acid <=> ADP + 6-Phospho-D-gluconate (R01737, EC 2.7.1.12). Catalysed by gluconokinase: 112148892.
* Tryptamine <=> Indole-3-acetaldehyde. Tryptamine + H2O + Oxygen <=> Indole-3-acetaldehyde + Ammonia + Hydrogen peroxide (R02173, EC 1.4.3.22, 1.4.3.4). Catalysed by monoamine oxidase: maoa, si:ch211-127i16.2; diamine oxidase: aoc1 (112151334).
* Pregnenolone <=> 3beta-Hydroxypregn-5-en-20-one sulfate. Pregnenolone + Sulfate <=> 3beta-Hydroxypregn-5-en-20-one sulfate + H2O (R08942, EC 3.1.6.2). Catalysed by steryl-sulfatase: sts.
* Pregnenolone <=> 3beta-Hydroxypregn-5-en-20-one sulfate. Pregnenolone + 3'-Phosphoadenylyl sulfate <=> 3beta-Hydroxypregn-5-en-20-one sulfate + Adenosine 3',5'-bisphosphate (R08978, EC 2.8.2.2). Catalysed by alcohol sulfotransferase: sult2st3, 112154309.
* 17alpha-Hydroxyprogesterone <=> Androstenedione. 17alpha-Hydroxyprogesterone + [Reduced NADPH---hemoprotein reductase] + Oxygen <=> Androstenedione + Acetate + [Oxidized NADPH---hemoprotein reductase] + H2O (R08518, EC 1.14.14.32). Catalysed by steroid 17alpha-monooxygenase / 17alpha-hydroxyprogesterone deacetylase: 112156384, cyp17a1.
* Androstenedione <=> 11beta-Hydroxyandrost-4-ene-3,17-dione. 2 Reduced adrenal ferredoxin + Androstenedione + Oxygen + 2 H+ <=> 11beta-Hydroxyandrost-4-ene-3,17-dione + 2 Oxidized adrenal ferredoxin + H2O (R02725, EC 1.14.15.4). Catalysed by steroid 11beta-monooxygenase: 112143274.
* 11beta-Hydroxyandrost-4-ene-3,17-dione <=> Adrenosterone. 11beta-Hydroxyandrost-4-ene-3,17-dione + NADP+ <=> Adrenosterone + NADPH + H+ (R04758, EC 1.1.1.146). Catalysed by corticosteroid 11-beta-dehydrogenase isozyme 1: 112140958, 112140963.
* Androstenedione <=> 5alpha-Androstane-3,17-dione. 5alpha-Androstane-3,17-dione + NADP+ <=> Androstenedione + NADPH + H+ (R10242, EC 1.3.1.22). Catalysed by 3-oxo-5-alpha-steroid 4-dehydrogenase 1: srd5a1; 3-oxo-5-alpha-steroid 4-dehydrogenase 2: 112143464, srd5a2b; 3-oxo-5-alpha-steroid 4-dehydrogenase 3 / polyprenol reductase: srd5a3.
* 5alpha-Androstane-3,17-dione <=> Dihydrotestosterone. 5alpha-Androstane-3,17-dione + NADPH + H+ <=> Dihydrotestosterone + NADP+ (R13220, EC 1.1.1.64). Catalysed by testosterone 17beta-dehydrogenase (NADP+): hsd17b3.
* Androsterone <=> 5alpha-Androstane-3,17-dione. Androsterone + NAD+ <=> 5alpha-Androstane-3,17-dione + NADH + H+ (R02476, EC 1.1.1.-). Catalysed by 11-cis-retinol dehydrogenase / 3alpha-hydroxysteroid dehydrogenase: rdh5.
* Androsterone <=> Androsterone glucuronide. Androsterone + UDP-glucuronate <=> Androsterone glucuronide + UDP (R02478, EC 2.4.1.17). Catalysed by glucuronosyltransferase: 112138589, 112139013, 112139015, 112139429, 112139434, 112139439, 112139455, 112140536, 112141786, 112141787, 112147337, 112148014, 112154581, 112155322, ugt5g1, 112160318, 112160570, 112160571, 112160708, 112160709, 112160710, 112160960, 118597884.
* Progesterone <=> 5beta-Pregnane-3,20-dione. 5beta-Pregnane-3,20-dione + Acceptor <=> Progesterone + Reduced acceptor (R02215, EC 1.3.99.6). Catalysed by 3-oxo-5-beta-steroid 4-dehydrogenase: 112152470, 112156489.
* Progesterone <=> 11beta-Hydroxyprogesterone. Progesterone + 2 Reduced ferredoxin + Oxygen + 2 H+ <=> 11beta-Hydroxyprogesterone + 2 Oxidized ferredoxin + H2O (R02218, EC 1.14.15.4). Catalysed by steroid 11beta-monooxygenase: 112143274.
* 11beta-Hydroxyprogesterone <=> Corticosterone. 11beta-Hydroxyprogesterone + [Reduced NADPH---hemoprotein reductase] + Oxygen <=> Corticosterone + [Oxidized NADPH---hemoprotein reductase] + H2O (R03849, EC 1.14.14.16). Catalysed by steroid 21-monooxygenase: cyp21a2.
* Progesterone <=> 5beta-Pregnane-3,20-dione. Progesterone + NADPH + H+ <=> 5beta-Pregnane-3,20-dione + NADP+ (R02219, EC 1.3.1.3). Catalysed by 3-oxo-5-beta-steroid 4-dehydrogenase: 112152470, 112156489.
* Dehydroepiandrosterone <=> Dehydroepiandrosterone sulfate. Dehydroepiandrosterone sulfate + H2O <=> Dehydroepiandrosterone + Sulfate (R03404, EC 3.1.6.2). Catalysed by steryl-sulfatase: sts.
* Dehydroepiandrosterone <=> Dehydroepiandrosterone sulfate. 3'-Phosphoadenylyl sulfate + Dehydroepiandrosterone <=> Adenosine 3',5'-bisphosphate + Dehydroepiandrosterone sulfate (R03405, EC 2.8.2.2). Catalysed by alcohol sulfotransferase: sult2st3, 112154309.
* Estrone <=> Estradiol-17beta. Estradiol-17beta + NAD+ <=> Estrone + NADH + H+ (R02352, EC 1.1.1.62). Catalysed by 17beta-estradiol 17-dehydrogenase: 112141229, 112146947; 17beta-estradiol 17-dehydrogenase / very-long-chain 3-oxoacyl-CoA reductase: hsd20b2 (112142757), hsd17b12a (112151954), hsd17b12b (112161173); 17beta-estradiol 17-dehydrogenase / 3alpha(17beta)-hydroxysteroid dehydrogenase (NAD+) / 3-oxoacyl-[acyl-carrier protein] reductase alpha subunit: hsd17b8; 17beta-estradiol 17-dehydrogenase / 3beta-hydroxysteroid 3-dehydrogenase: 112147206, hsd17b7.
* Estradiol-17beta <=> 19-Oxotestosterone. 19-Oxotestosterone + Oxygen + [Reduced NADPH---hemoprotein reductase] <=> Estradiol-17beta + Formate + [Oxidized NADPH---hemoprotein reductase] + H2O (R03087, EC 1.14.14.14). Catalysed by aromatase: cyp19a1b, cyp19a1a.
* 19-Oxotestosterone <=> 19-Hydroxytestosterone. 19-Hydroxytestosterone + [Reduced NADPH---hemoprotein reductase] + Oxygen <=> 19-Oxotestosterone + [Oxidized NADPH---hemoprotein reductase] + 2 H2O (R04761, EC 1.14.14.14). Catalysed by aromatase: cyp19a1b, cyp19a1a.
* 19-Hydroxytestosterone <=> Testosterone. Testosterone + [Reduced NADPH---hemoprotein reductase] + Oxygen <=> 19-Hydroxytestosterone + [Oxidized NADPH---hemoprotein reductase] + H2O (R02501, EC 1.14.14.14). Catalysed by aromatase: cyp19a1b, cyp19a1a.
* Testosterone <=> Androstenediol. Testosterone + H+ + NADH <=> Androstenediol + NAD+ (R02499, EC 1.1.1.145, 5.3.3.1). Catalysed by 3beta-hydroxy-Delta5-steroid dehydrogenase / steroid Delta-isomerase: hsd3b1.
* Estriol <=> 16alpha-Hydroxyestrone. Estriol + NAD+ <=> 16alpha-Hydroxyestrone + NADH + H+ (R04681, EC 1.1.1.62). Catalysed by 17beta-estradiol 17-dehydrogenase: 112141229, 112146947; 17beta-estradiol 17-dehydrogenase / very-long-chain 3-oxoacyl-CoA reductase: hsd20b2, hsd17b12a, hsd17b12b; 17beta-estradiol 17-dehydrogenase / 3alpha(17beta)-hydroxysteroid dehydrogenase (NAD+) / 3-oxoacyl-[acyl-carrier protein] reductase alpha subunit: hsd17b8; 17beta-estradiol 17-dehydrogenase / 3beta-hydroxysteroid 3-dehydrogenase: 112147206, hsd17b7.
* Estriol <=> 16alpha-Hydroxyestrone. Estriol + NADP+ <=> 16alpha-Hydroxyestrone + NADPH + H+ (R04682, EC 1.1.1.62). Catalysed by 17beta-estradiol 17-dehydrogenase: 112141229, 112146947; 17beta-estradiol 17-dehydrogenase / very-long-chain 3-oxoacyl-CoA reductase: hsd20b2, hsd17b12a, hsd17b12b; 17beta-estradiol 17-dehydrogenase / 3alpha(17beta)-hydroxysteroid dehydrogenase (NAD+) / 3-oxoacyl-[acyl-carrier protein] reductase alpha subunit: hsd17b8; 17beta-estradiol 17-dehydrogenase / 3beta-hydroxysteroid 3-dehydrogenase: 112147206, hsd17b7.
* Estrone <=> Estradiol-17beta. Estradiol-17beta + NADP+ <=> Estrone + NADPH + H+ (R02353, EC 1.1.1.62). Catalysed by 17beta-estradiol 17-dehydrogenase: 112141229, 112146947; 17beta-estradiol 17-dehydrogenase / very-long-chain 3-oxoacyl-CoA reductase: hsd20b2, hsd17b12a, hsd17b12b; 17beta-estradiol 17-dehydrogenase / 3alpha(17beta)-hydroxysteroid dehydrogenase (NAD+) / 3-oxoacyl-[acyl-carrier protein] reductase alpha subunit: hsd17b8; 17beta-estradiol 17-dehydrogenase / 3beta-hydroxysteroid 3-dehydrogenase: 112147206, hsd17b7.
* Estrone <=> 16alpha-Hydroxyestrone. Estrone + H+ + Oxygen + NADPH <=> 16alpha-Hydroxyestrone + NADP+ + H2O (R02356, EC 1.14.14.1). Catalysed by cytochrome P450 family 3 subfamily A: 112137328, 112137329, 112137330, 112139012, 112140211, 112161368, 112161722.
* Thymine <=> Thymidine. Thymidine + Orthophosphate <=> Thymine + 2-Deoxy-D-ribose 1-phosphate (R01570, EC 2.4.2.4). Catalysed by thymidine phosphorylase: 112155577.
* Thymidine <=> dTMP. ATP + Thymidine <=> ADP + dTMP (R01567, EC 2.7.1.21). Catalysed by thymidine kinase: tk2 (112137300), tk1 (112137445).
* dTMP <=> dTDP. dTDP + H2O <=> dTMP + Orthophosphate (R02092, EC 3.6.1.5). Catalysed by apyrase: entpd3, entpd1.
* dTDP <=> dTTP. dTTP + H2O <=> dTDP + Orthophosphate (R02095, EC 3.6.1.5). Catalysed by apyrase: entpd3, entpd1.
* dTTP <=> dTMP. dTTP + H2O <=> dTMP + Diphosphate (R11323, EC 3.6.1.9, 3.6.1.-). Catalysed by ectonucleotide pyrophosphatase/phosphodiesterase family member 1/3: enpp1, 112162689; putative bifunctional nucleoside triphosphate pyrophosphatase / methyltransferase: asmtl.
* Thymidine <=> dTMP. dTMP + H2O <=> Thymidine + Orthophosphate (R01569, EC 3.1.3.5, 3.1.3.89). Catalysed by 5'-nucleotidase: nt5c1aa, nt5c2b, 112139227, 112140729, 112141340, 112152427, nt5c1bb, nt5c2l1; 5'-deoxynucleotidase: hddc2; 5'-nucleotidase: nt5e, 112160022.
* iGb4-Cer + UDP-N-acetyl-D-galactosamine <=> (Gal)2 (GalNAc)2 (Glc)1 (Cer)1. UDP-N-acetyl-D-galactosamine + iGb4-Cer <=> UDP + G02977 (R11322, EC 2.4.1.88). Catalysed by globoside alpha-N-acetylgalactosaminyltransferase: 112145421, 112160595.
* Thomsen-Friedenreich antigen <=> Sialyl T antigen. CMP-N-acetylneuraminate + Thomsen-Friedenreich antigen <=> CMP + Sialyl T antigen (R05913, EC 2.4.3.4). Catalysed by beta-galactoside alpha-2,3-sialyltransferase (sialyltransferase 4A): st3gal1l3 (112136318); beta-galactoside alpha-2,3-sialyltransferase (sialyltransferase 4B): st3gal2 (112152260).

This pathway is Metabolic pathways - Oryzias melastigma (Indian medaka).
KEGG pathway oml01100
